One subsystem of 199.901 (emmamglass/PATHGENN), a genome-scale metabolic model of Campylobacter concisus: 6 reactions and 6 genes.
The model file names no subsystems; reactions are grouped by the subsystem or pathway that their identifiers have in BiGG, VMH, KEGG or MetaCyc, so a group may be only a fragment of its pathway.
Identifiers like cco:CCC13826_1734 are KEGG genes, often of other species, which seem to stand in for this genome's matching genes.

1. Undecaprenyl-diphosphate phosphohydrolase, EC 3.6.1.27
   Bactoprenyl diphosphate + H2O -> Phosphate + 2 H+ + Undecaprenylphosphate  (cytosol)
   Genes: cco:CCC13826_1734

2. Udpmurac(Oyl-L-Ala-D-Gamma-Glu-L-Lys-D-Ala-D-Ala):Undecaprenyl-Phosphate Phospho-N-Acetylmuramoyl-Pentapeptide-Transferase, EC 2.7.8.13
   UDPMurAc(oyl-L-Ala-D-gamma-Glu-L-Lys-D-Ala-D-Ala) + Undecaprenylphosphate <-> MurAc(oyl-L-Ala-D-gamma-Glu-L-Lys-D-Ala-D-Ala)-diphospho- undecaprenol + UMP  (cytosol)
   Genes: cco:CCC13826_0564

3. Udp-N-Acetylmuramoyl-L-Alanyl-Gamma-D-Glutamyl-Meso-2,6-Diaminopimeloyl-D-Alanyl-D-Alanine:Undecaprenyl-Phosphate Phospho-N-Acetylmuramoyl-Pentapeptide-Transferase, EC 2.7.8.13
   UDP-N-acetylmuramoyl-L-alanyl-D-glutamyl-6-carboxy-L-lysyl-D-alanyl- D-alanine + Undecaprenylphosphate <-> UMP + Undecaprenyl-diphospho-N-acetylmuramoyl-L-alanyl-D-glutamyl-meso-2-6-diaminopimeloyl-D-alanyl-D-alanine  (cytosol)
   Genes: cco:CCC13826_0564

4. Udp-N-Acetyl-D-Glucosamine:Undecaprenyl-Diphospho-N-Acetylmuramoyl-L-Alanyl-Gamma-D-Glutamyl-Meso-2,6-Diaminopimeloyl-D-Alanyl-D-Alanine 4-Beta-N-Acetylglucosaminlytransferase, EC 2.4.1.227
   Undecaprenyl-diphospho-N-acetylmuramoyl-L-alanyl-D-glutamyl-meso-2-6-diaminopimeloyl-D-alanyl-D-alanine + UDP-N-acetylglucosamine <-> Undecaprenyl-diphospho-N-acetylmuramoyl--N-acetylglucosamine-L-ala-D-glu-meso-2-6-diaminopimeloyl-D-ala-D-ala + UDP  (cytosol)
   Genes: cco:CCC13826_1242

5. Udp-N-Acetyl-D-Glucosamine:N-Acetyl-Alpha-D-Muramyl(Oyl-L-Ala-Gamma-D-Glu-L-Lys-D-Ala-D-Ala)-Diphosphoundecaprenol 4-Beta-N-Acetylglucosaminlytransferase, EC 2.4.1.227
   MurAc(oyl-L-Ala-D-gamma-Glu-L-Lys-D-Ala-D-Ala)-diphospho- undecaprenol + UDP-N-acetylglucosamine <-> Undecaprenyl-diphospho-N-acetylmuramoyl-(N-acetylglucosamine)-L-alanyl-gamma-D-glutamyl-L-lysyl-D-alanyl-D-alanine + UDP  (cytosol)
   Genes: cco:CCC13826_1242

6. Udp-N-Acetylmuramoyl-L-Alanyl-D-Glutamyl-L-Lysine:Alanyl-D-Alanine Ligase (Adp-Forming), EC 6.3.2.10
   UDP-N-acetylmuramoyl-L-alanyl-D-glutamyl-L-lysine + ATP + Ala-Ala <-> UDP-N-acetylmuramoyl-L-alanyl-D-glutamyl-L-lysyl-D-alanyl-D-alanine + ADP + Phosphate + H+  (cytosol)
   Genes: net:Neut_0908 or hmo:HM1_1592 or cco:CCC13826_0109

Genes: cco:CCC13826_1242, cco:CCC13826_0564, cco:CCC13826_1734, net:Neut_0908, hmo:HM1_1592, cco:CCC13826_0109

Subsystem: Peptidoglycan biosynthesis